One subsystem of Aquifex aeolicus VF5 SEED model (Fxe/biomodels), a genome-scale metabolic model of Aquifex aeolicus VF5: 3 reactions and 3 genes.

1. D-Glucose-6-phosphate:NADP+ 1-oxoreductase, EC 1.1.1.49
   NADP + D-glucose-6-phosphate <-> NADPH + H+ + 6-phospho-D-glucono-1-5-lactone  (cytosol)
   Genes: peg.362

2. 6-Phospho-D-gluconate:NADP+ 2-oxidoreductase (decarboxylating), EC 1.1.1.44
   NADP + 6-Phospho-D-gluconate -> NADPH + CO2 + D-Ribulose5-phosphate  (cytosol)
   Genes: peg.363

3. L-Glutamine:D-fructose-6-phosphate aminotransferase (hexose, EC 2.6.1.16
   L-Glutamine + D-fructose-6-phosphate <-> L-Glutamate + D-Glucosamine phosphate  (cytosol)
   Genes: peg.223

Genes: peg.362, peg.363, peg.223

Subsystem: Formaldehyde assimilation: Ribulose monophosphate pathway